Anthocyanin biosynthesis in Lactiplantibacillus plantarum
Subsystem of Lactobacillus plantarum strain CIF17A5 (Tjmoutinho/Lactobacillus), a genome-scale metabolic model of Lactiplantibacillus plantarum. It holds 6 reactions and 1 gene.
The model file names no subsystems; reactions are grouped by the subsystem or pathway that their identifiers have in BiGG, VMH, KEGG or MetaCyc, so a group may be only a fragment of its pathway.

- 4-Coumaroyl-CoA + Pelargonin <=> CoA + Pelargonidin 3-O-beta-D-glucoside 5-O-(6-coumaroyl-beta-D-glucoside) in the cytosol. hydroxycinnamoyl-CoA:anthocyanidin 3,5-diglucoside 5-O-glucoside-6'''-O-hydroxycinnamoyltransferase (EC 2.3.1.153), encoded by 1590_._343_._peg_._1952.
- Caffeoyl-CoA + Cyanin <=> CoA + Cyanidin 3-glucoside 5-caffeoylglucoside in the cytosol. hydroxycinnamoyl-CoA:anthocyanidin 3,5-diglucoside 5-O-glucoside-6'''-O-hydroxycinnamoyltransferase (EC 2.3.1.153), encoded by 1590_._343_._peg_._1952.
- Caffeoyl-CoA + Delphin <=> CoA + Delphinidin 3-glucoside 5-caffoyl-glucoside in the cytosol. hydroxycinnamoyl-CoA:anthocyanidin 3,5-diglucoside 5-O-glucoside-6'''-O-hydroxycinnamoyltransferase (EC 2.3.1.153), encoded by 1590_._343_._peg_._1952.
- 4-Coumaroyl-CoA + Delphin <=> CoA + Delphinidin 3-O-beta-D-glucoside 5-O-(6-coumaroyl-beta-D-glucoside) in the cytosol. hydroxycinnamoyl-CoA:anthocyanidin 3,5-diglucoside 5-O-glucoside-6'''-O-hydroxycinnamoyltransferase (EC 2.3.1.153), encoded by 1590_._343_._peg_._1952.
- Caffeoyl-CoA + Pelargonin <=> CoA + Pelargonidin 3-glucoside 5-caffeoylglucoside in the cytosol. hydroxycinnamoyl-CoA:anthocyanidin 3,5-diglucoside 5-O-glucoside-6'''-O-hydroxycinnamoyltransferase (EC 2.3.1.153), encoded by 1590_._343_._peg_._1952.
- 4-Coumaroyl-CoA + Cyanin <=> CoA + Cyanidin 3-O-beta-D-glucoside 5-O-(6-coumaroyl-beta-D-glucoside) in the cytosol. hydroxycinnamoyl-CoA:anthocyanidin 3,5-diglucoside 5-O-glucoside-6'''-O-hydroxycinnamoyltransferase (EC 2.3.1.153), encoded by 1590_._343_._peg_._1952.